Metabolic pathways - Corynebacterium minutissimum (part 3 of 6)
KEGG pathway cmin01100
Organism: Corynebacterium minutissimum (Prokaryotes > Bacteria > Actinomycetota > Corynebacterium)
Projected from a reference pathway through KEGG orthologs, so not all of it need apply to this organism.

[Histidine degradation, histidine => N-formiminoglutamate => glutamate (module M00045, complete in this genome)]
* Alternative to steps 4-5: N-Formimino-L-glutamate <=> L-Glutamate. N-Formimino-L-glutamate + H2O <=> L-Glutamate + Formamide (R02285, EC 3.5.3.8). Catalysed by formiminoglutamase: hutG (NCTC10288_01521).

[UDP-Glc biosynthesis, Glc => UDP-Glc (module M00549, complete in this genome)]
(1) alpha-D-Glucose <=> alpha-D-Glucose 6-phosphate. Reaction R01786 (glk, glcK), as in step 1 of module M00001. Alternatively: Reaction R02189 (ppgK), as in step 1 of module M00001.
(2) alpha-D-Glucose 6-phosphate <=> D-Glucose 1-phosphate. D-Glucose 1-phosphate <=> alpha-D-Glucose 6-phosphate (R00959, EC 5.4.2.2). Catalysed by phosphoglucomutase: pgm (NCTC10288_00443).
(3) D-Glucose 1-phosphate <=> UDP-glucose. UTP + D-Glucose 1-phosphate <=> Diphosphate + UDP-glucose (R00289, EC 2.7.7.9). Catalysed by UTP--glucose-1-phosphate uridylyltransferase: galU_2 (NCTC10288_00711), galU_3 (NCTC10288_01696).

[Glycine cleavage system (module M00621, complete in this genome)]
(1) Glycine + Lipoylprotein <=> [Protein]-S8-aminomethyldihydrolipoyllysine + CO2 (R03425, EC 1.4.4.2). Catalysed by glycine cleavage system P protein (glycine dehydrogenase): gcvP (NCTC10288_00768).
(2) [Protein]-S8-aminomethyldihydrolipoyllysine + Tetrahydrofolate <=> Dihydrolipoylprotein + 5,10-Methylenetetrahydrofolate + Ammonia (R04125, EC 2.1.2.10). Catalysed by glycine cleavage system T protein (aminomethyltransferase): gcvT_2 (NCTC10288_00767).
(3) Dihydrolipoylprotein <=> Lipoylprotein. Dihydrolipoylprotein + NAD+ <=> Lipoylprotein + NADH + H+ (R03815, EC 1.8.1.4). Catalysed by dihydrolipoyl dehydrogenase: lpd.
(4) From the substrate of step 2: Glycine + Tetrahydrofolate <=> Ammonia + 5,10-Methylenetetrahydrofolate. Glycine + Tetrahydrofolate + NAD+ <=> 5,10-Methylenetetrahydrofolate + Ammonia + CO2 + NADH + H+ (R01221, EC 1.4.1.27). Catalysed by glycine cleavage system P protein (glycine dehydrogenase): gcvP; dihydrolipoyl dehydrogenase: lpd; glycine cleavage system T protein (aminomethyltransferase): gcvT_2; glycine cleavage system H protein: gcvH (NCTC10288_00766).

[Leucine biosynthesis, 2-oxoisovalerate => 2-oxoisocaproate (module M00432, complete in this genome)]
(1) 3-Methyl-2-oxobutanoic acid + Acetyl-CoA <=> alpha-Isopropylmalate. alpha-Isopropylmalate + CoA <=> Acetyl-CoA + 3-Methyl-2-oxobutanoic acid + H2O (R01213, EC 2.3.3.13). Catalysed by 2-isopropylmalate synthase: leuA (NCTC10288_02360).
(2) alpha-Isopropylmalate => (2R,3S)-3-Isopropylmalate. alpha-Isopropylmalate <=> 2-Isopropylmaleate + H2O (R03968, EC 4.2.1.33). Catalysed by 3-isopropylmalate/(R)-2-methylmalate dehydratase large subunit: leuC (NCTC10288_01371); 3-isopropylmalate/(R)-2-methylmalate dehydratase small subunit: leuD (NCTC10288_01370). Then: (2R,3S)-3-Isopropylmalate <=> 2-Isopropylmaleate + H2O (R04001, EC 4.2.1.33). Catalysed by 3-isopropylmalate/(R)-2-methylmalate dehydratase large subunit: leuC; 3-isopropylmalate/(R)-2-methylmalate dehydratase small subunit: leuD.
(3) (2R,3S)-3-Isopropylmalate <=> 4-Methyl-2-oxopentanoate. (2R,3S)-3-Isopropylmalate + NAD+ <=> (2S)-2-Isopropyl-3-oxosuccinate + NADH + H+ (R04426, EC 1.1.1.85). Catalysed by 3-isopropylmalate dehydrogenase: leuB (NCTC10288_01394). Then: 4-Methyl-2-oxopentanoate + CO2 <=> (2S)-2-Isopropyl-3-oxosuccinate (R01652). Non-enzymatic.

[dTDP-L-Rha biosynthesis, Glc-1P => dTDP-L-Rha (module M00793, complete in this genome)]
(1) D-Glucose 1-phosphate <=> dTDP-glucose. dTTP + D-Glucose 1-phosphate <=> Diphosphate + dTDP-glucose (R02328, EC 2.7.7.24). Catalysed by glucose-1-phosphate thymidylyltransferase: rmlA (NCTC10288_02279).
(2) dTDP-glucose <=> dTDP-4-oxo-6-deoxy-D-glucose. dTDP-glucose <=> dTDP-4-oxo-6-deoxy-D-glucose + H2O (R06513, EC 4.2.1.46). Catalysed by dTDP-glucose 4,6-dehydratase: rmlB (NCTC10288_02277).
(3) dTDP-4-oxo-6-deoxy-D-glucose <=> dTDP-4-dehydro-beta-L-rhamnose (R06514, EC 5.1.3.13). Catalysed by dTDP-4-dehydrorhamnose 3,5-epimerase/reductase: rmlD (NCTC10288_02278).
(4) dTDP-4-dehydro-beta-L-rhamnose <=> dTDP-L-rhamnose. dTDP-L-rhamnose + NADP+ <=> dTDP-4-dehydro-beta-L-rhamnose + NADPH + H+ (R02777, EC 1.1.1.133). Catalysed by dTDP-4-dehydrorhamnose 3,5-epimerase/reductase: rmlD.

[Lipoic acid biosynthesis, plants and bacteria, octanoyl-ACP => dihydrolipoyl-E2/H (module M00881, complete in this genome)]
(1) Octanoyl-[acp] <=> [Lipoyl-carrier protein E2]-N6-octanoyl-L-lysine. Octanoyl-[acp] + Lipoyl-carrier protein E2 <=> [Lipoyl-carrier protein E2]-N6-octanoyl-L-lysine + Acyl-carrier protein (R12427, EC 2.3.1.181). Catalysed by lipoyl(octanoyl) transferase: lipB (NCTC10288_00765).
(2) [Lipoyl-carrier protein E2]-N6-octanoyl-L-lysine <=> Enzyme N6-(dihydrolipoyl)lysine. [Lipoyl-carrier protein E2]-N6-octanoyl-L-lysine + [Fe-S] cluster scaffold protein carrying a [4Fe-4S]2+ cluster + 2 S-Adenosyl-L-methionine + 2 Reduced [2Fe-2S] ferredoxin + 8 H+ <=> Enzyme N6-(dihydrolipoyl)lysine + [Fe-S] cluster scaffold protein + 2 Hydrogen sulfide + 4 Fe2+ + 2 L-Methionine + 2 5'-Deoxyadenosine + 2 Oxidized [2Fe-2S] ferredoxin (R12423, EC 2.8.1.8). Catalysed by lipoyl synthase: lipA_1 (NCTC10288_00764).
(3) From the substrate of step 1: Octanoyl-[acp] <=> [Glycine cleavage system H]-N6-octanoyl-L-lysine. Octanoyl-[acp] + Glycine cleavage system H <=> [Glycine cleavage system H]-N6-octanoyl-L-lysine + Acyl-carrier protein (R12428, EC 2.3.1.181). Catalysed by lipoyl(octanoyl) transferase: lipB.
(4) [Glycine cleavage system H]-N6-octanoyl-L-lysine <=> Dihydrolipoylprotein. [Glycine cleavage system H]-N6-octanoyl-L-lysine + [Fe-S] cluster scaffold protein carrying a [4Fe-4S]2+ cluster + 2 S-Adenosyl-L-methionine + 2 Reduced [2Fe-2S] ferredoxin + 8 H+ <=> Dihydrolipoylprotein + [Fe-S] cluster scaffold protein + 2 Hydrogen sulfide + 4 Fe2+ + 2 L-Methionine + 2 5'-Deoxyadenosine + 2 Oxidized [2Fe-2S] ferredoxin (R12424, EC 2.8.1.8). Catalysed by lipoyl synthase: lipA_1.

[Serine biosynthesis, glycerate-3P => serine (module M00020, complete in this genome)]
(1) 3-Phospho-D-glycerate <=> 3-Phosphonooxypyruvate. 3-Phospho-D-glycerate + NAD+ <=> 3-Phosphonooxypyruvate + NADH + H+ (R01513, EC 1.1.1.95). Catalysed by D-3-phosphoglycerate dehydrogenase / 2-oxoglutarate reductase: serA (NCTC10288_01395).
(2) 3-Phosphonooxypyruvate <=> O-Phospho-L-serine. O-Phospho-L-serine + 2-Oxoglutarate <=> 3-Phosphonooxypyruvate + L-Glutamate (R04173, EC 2.6.1.52). Catalysed by phosphoserine aminotransferase: serC (NCTC10288_01769).
(3) O-Phospho-L-serine <=> L-Serine. O-Phospho-L-serine + H2O <=> L-Serine + Orthophosphate (R00582, EC 3.1.3.3). Catalysed by phosphoserine phosphatase: serB_1 (NCTC10288_00460).

[C10-C20 isoprenoid biosynthesis, bacteria (module M00364, complete in this genome)]
(1) Dimethylallyl diphosphate + Isopentenyl diphosphate <=> Geranyl diphosphate. Dimethylallyl diphosphate + Isopentenyl diphosphate <=> Diphosphate + Geranyl diphosphate (R01658, EC 2.5.1.1). Catalysed by geranylgeranyl diphosphate synthase, type I: ispB (NCTC10288_00798).
(2) Geranyl diphosphate + Isopentenyl diphosphate <=> trans,trans-Farnesyl diphosphate. Geranyl diphosphate + Isopentenyl diphosphate <=> Diphosphate + trans,trans-Farnesyl diphosphate (R02003, EC 2.5.1.10). Catalysed by geranylgeranyl diphosphate synthase, type I: ispB.
(3) trans,trans-Farnesyl diphosphate + Isopentenyl diphosphate <=> Geranylgeranyl diphosphate. trans,trans-Farnesyl diphosphate + Isopentenyl diphosphate <=> Diphosphate + Geranylgeranyl diphosphate (R02061, EC 2.5.1.29). Catalysed by geranylgeranyl diphosphate synthase, type I: ispB.

[Proline biosynthesis, glutamate => proline (module M00015, complete in this genome)]
(1) L-Glutamate <=> L-Glutamyl 5-phosphate. ATP + L-Glutamate <=> ADP + L-Glutamyl 5-phosphate (R00239, EC 2.7.2.11). Catalysed by glutamate 5-kinase: proB (NCTC10288_00575).
(2) L-Glutamyl 5-phosphate <=> L-Glutamate 5-semialdehyde. L-Glutamate 5-semialdehyde + Orthophosphate + NADP+ <=> L-Glutamyl 5-phosphate + NADPH + H+ (R03313, EC 1.2.1.41). Catalysed by glutamate-5-semialdehyde dehydrogenase: proA (NCTC10288_00580).
(3) L-Glutamate 5-semialdehyde <=> (S)-1-Pyrroline-5-carboxylate. L-Glutamate 5-semialdehyde <=> (S)-1-Pyrroline-5-carboxylate + H2O (R03314). Non-enzymatic.
(4) (S)-1-Pyrroline-5-carboxylate <=> L-Proline. L-Proline + NADP+ <=> (S)-1-Pyrroline-5-carboxylate + NADPH + H+ (R01251, EC 1.5.1.2). Catalysed by pyrroline-5-carboxylate reductase: proC (NCTC10288_02238).

[Arginine biosynthesis, ornithine => arginine (module M00844, complete in this genome)]
(1) Carbamoyl phosphate + L-Ornithine <=> L-Citrulline. Carbamoyl phosphate + L-Ornithine <=> Orthophosphate + L-Citrulline (R01398, EC 2.1.3.3). Catalysed by ornithine carbamoyltransferase: argF (NCTC10288_01164).
(2) L-Citrulline + L-Aspartate <=> N-(L-Arginino)succinate. ATP + L-Citrulline + L-Aspartate <=> AMP + Diphosphate + N-(L-Arginino)succinate (R01954, EC 6.3.4.5). Catalysed by argininosuccinate synthase: argG (NCTC10288_01166).
(3) N-(L-Arginino)succinate <=> L-Arginine + Fumarate. N-(L-Arginino)succinate <=> Fumarate + L-Arginine (R01086, EC 4.3.2.1). Catalysed by argininosuccinate lyase: argH (NCTC10288_01167).

[GDP-Man biosynthesis, Fru-6P => GDP-Man (module M01000, complete in this genome)]
(1) D-Fructose 6-phosphate <=> D-Mannose 6-phosphate. D-Mannose 6-phosphate <=> D-Fructose 6-phosphate (R00772, EC 5.3.1.8). Catalysed by mannose-6-phosphate isomerase: manA (NCTC10288_01864).
(2) D-Mannose 6-phosphate <=> D-Mannose 1-phosphate (R01818, EC 5.4.2.8). Catalysed by phosphomannomutase: pmmB (NCTC10288_00557), manB (NCTC10288_01872).
(3) D-Mannose 1-phosphate <=> GDP-mannose. GTP + D-Mannose 1-phosphate <=> Diphosphate + GDP-mannose (R00885, EC 2.7.7.13). Catalysed by mannose-1-phosphate guanylyltransferase: glgC_2 (NCTC10288_01876).

[Cysteine biosynthesis, serine => cysteine (module M00021, complete in this genome)]
(1) L-Serine <=> O-Acetyl-L-serine. L-Serine + Acetyl-CoA <=> O-Acetyl-L-serine + CoA (R00586, EC 2.3.1.30). Catalysed by serine O-acetyltransferase: cysE (NCTC10288_00428).
(2) O-Acetyl-L-serine + Hydrogen sulfide <=> L-Cysteine. O-Acetyl-L-serine + Hydrogen sulfide <=> L-Cysteine + Acetate (R00897, EC 2.5.1.47). Catalysed by cysteine synthase: cysK (NCTC10288_00429).

[Phosphate acetyltransferase-acetate kinase pathway, acetyl-CoA => acetate (module M00579, complete in this genome)]
(1) Acetyl-CoA <=> Acetyl phosphate. Acetyl-CoA + Orthophosphate <=> CoA + Acetyl phosphate (R00230, EC 2.3.1.8). Catalysed by phosphate acetyltransferase: eutD (NCTC10288_00278).
(2) Acetyl phosphate <=> Acetate. ATP + Acetate <=> ADP + Acetyl phosphate (R00315, EC 2.7.2.1). Catalysed by acetate kinase: ack (NCTC10288_00279).

[Proline degradation, proline => glutamate (module M00970, complete in this genome)]
(1) L-Proline <=> (S)-1-Pyrroline-5-carboxylate. L-Proline + Quinone <=> (S)-1-Pyrroline-5-carboxylate + Hydroquinone (R01253, EC 1.5.5.2). Catalysed by RHH-type transcriptional regulator, proline utilization regulon repressor / proline dehydrogenase / delta 1-pyrroline-5-carboxylate dehydrogenase: putA (NCTC10288_00248).
(2) (S)-1-Pyrroline-5-carboxylate <=> L-Glutamate 5-semialdehyde. L-Glutamate 5-semialdehyde <=> (S)-1-Pyrroline-5-carboxylate + H2O (R03314). Non-enzymatic.
(3) L-Glutamate 5-semialdehyde <=> L-Glutamate. L-Glutamate 5-semialdehyde + NADP+ + H2O <=> L-Glutamate + NADPH + H+ (R13148, EC 1.2.1.88). Catalysed by RHH-type transcriptional regulator, proline utilization regulon repressor / proline dehydrogenase / delta 1-pyrroline-5-carboxylate dehydrogenase: putA.

[UDP-ManNAcA biosynthesis, UDP-GlcNAc => UDP-ManNAcA (module M01014, complete in this genome)]
(1) UDP-N-acetyl-alpha-D-glucosamine <=> UDP-N-acetyl-D-mannosamine (R00420, EC 5.1.3.14). Catalysed by UDP-N-acetylglucosamine 2-epimerase (non-hydrolysing): wecB (NCTC10288_00654).
(2) UDP-N-acetyl-D-mannosamine <=> UDP-N-acetyl-D-mannosaminouronate. UDP-N-acetyl-D-mannosamine + 2 NAD+ + H2O <=> UDP-N-acetyl-D-mannosaminouronate + 2 NADH + 2 H+ (R03317, EC 1.1.1.336). Catalysed by UDP-N-acetyl-D-mannosaminuronic acid dehydrogenase: ywqF (NCTC10288_00689).

[UDP-Galf biosynthesis, UDP-Glc => UDP-Galf (module M01004, complete in this genome)]
(1) UDP-glucose <=> UDP-alpha-D-galactose (R00291, EC 5.1.3.2). Catalysed by UDP-glucose 4-epimerase: galE (NCTC10288_01017).
(2) UDP-alpha-D-galactose <=> UDP-alpha-D-galactofuranose (R00505, EC 5.4.99.9). Catalysed by UDP-galactopyranose mutase: glf (NCTC10288_00186).

[Heme biosynthesis, plants and bacteria, glutamate => heme (module M00121, partly present)]
(1) L-Glutamate <=> L-Glutamyl-tRNA(Glu). tRNA(Glu) + L-Glutamate + ATP <=> L-Glutamyl-tRNA(Glu) + Diphosphate + AMP (R05578, EC 6.1.1.17). Catalysed by glutamyl-tRNA synthetase: gltX_1 (NCTC10288_01382), gltX_2 (NCTC10288_02374).
(2) L-Glutamyl-tRNA(Glu) <=> (S)-4-Amino-5-oxopentanoate. Reaction R04109 (hemA), as in step 1 of module M00926.
(3) (S)-4-Amino-5-oxopentanoate <=> 5-Aminolevulinate. Reaction R02272 (hemL), as in step 2 of module M00926.
(4) 5-Aminolevulinate <=> Porphobilinogen. Reaction R00036 (hemB), as in step 3 of module M00926.
(5) Porphobilinogen <=> Hydroxymethylbilane. Reaction R00084 (hemC), as in step 4 of module M00926.
(6) Hydroxymethylbilane <=> Uroporphyrinogen III. Reaction R03165 (hemD), as in step 5 of module M00926.
(7) Uroporphyrinogen III <=> Coproporphyrinogen III. Reaction R03197 (hemE), as in step 6 of module M00926.
(8) Coproporphyrinogen III <=> Protoporphyrinogen IX. Reaction R03220 or R06895. No gene is listed for this step.
(9) Protoporphyrinogen IX <=> Protoporphyrin. Protoporphyrinogen IX + 3 Oxygen <=> Protoporphyrin + 3 Hydrogen peroxide (R03222, EC 1.3.3.4). Catalysed by protoporphyrinogen/coproporphyrinogen III oxidase: hemG.
(10) Protoporphyrin <=> Heme. Protoporphyrin + Fe2+ <=> Heme + 2 H+ (R00310, EC 4.98.1.1). Catalysed by protoporphyrin/coproporphyrin ferrochelatase: hemH.

[Riboflavin biosynthesis, plants and bacteria, GTP => riboflavin/FMN/FAD (module M00125, partly present)]
(1) GTP <=> 2,5-Diamino-6-(5-phospho-D-ribosylamino)pyrimidin-4(3H)-one. GTP + 4 H2O <=> Formate + 2,5-Diamino-6-(5-phospho-D-ribosylamino)pyrimidin-4(3H)-one + 2 Orthophosphate (R00425, EC 3.5.4.25). Catalysed by 3,4-dihydroxy 2-butanone 4-phosphate synthase / GTP cyclohydrolase II: ribA (NCTC10288_01332).
(2) 2,5-Diamino-6-(5-phospho-D-ribosylamino)pyrimidin-4(3H)-one <=> 5-Amino-6-(5'-phosphoribosylamino)uracil. 2,5-Diamino-6-(5-phospho-D-ribosylamino)pyrimidin-4(3H)-one + H2O <=> 5-Amino-6-(5'-phosphoribosylamino)uracil + Ammonia (R03459, EC 3.5.4.26). Catalysed by diaminohydroxyphosphoribosylaminopyrimidine deaminase / 5-amino-6-(5-phosphoribosylamino)uracil reductase: ribD1 (NCTC10288_01334).
(3) 5-Amino-6-(5'-phosphoribosylamino)uracil <=> 5-Amino-6-(5'-phospho-D-ribitylamino)uracil. 5-Amino-6-(5'-phospho-D-ribitylamino)uracil + NADP+ <=> 5-Amino-6-(5'-phosphoribosylamino)uracil + NADPH + H+ (R03458, EC 1.1.1.193). Catalysed by diaminohydroxyphosphoribosylaminopyrimidine deaminase / 5-amino-6-(5-phosphoribosylamino)uracil reductase: ribD1.
(4) 5-Amino-6-(5'-phospho-D-ribitylamino)uracil <=> 5-Amino-6-(1-D-ribitylamino)uracil. Reaction R07280. No gene is listed for this step.
(5) New starting compound: D-Ribulose 5-phosphate <=> L-3,4-Dihydroxybutan-2-one 4-phosphate. D-Ribulose 5-phosphate <=> L-3,4-Dihydroxybutan-2-one 4-phosphate + Formate (R07281, EC 4.1.99.12). Catalysed by 3,4-dihydroxy 2-butanone 4-phosphate synthase / GTP cyclohydrolase II: ribA.
(6) 5-Amino-6-(1-D-ribitylamino)uracil + L-3,4-Dihydroxybutan-2-one 4-phosphate <=> 6,7-Dimethyl-8-(D-ribityl)lumazine. 5-Amino-6-(1-D-ribitylamino)uracil + L-3,4-Dihydroxybutan-2-one 4-phosphate <=> 6,7-Dimethyl-8-(D-ribityl)lumazine + 2 H2O + Orthophosphate (R04457, EC 2.5.1.78). Catalysed by 6,7-dimethyl-8-ribityllumazine synthase: ribH (NCTC10288_01331).
(7) 6,7-Dimethyl-8-(D-ribityl)lumazine <=> Riboflavin. 2 6,7-Dimethyl-8-(D-ribityl)lumazine <=> Riboflavin + 5-Amino-6-(1-D-ribitylamino)uracil (R00066, EC 2.5.1.9). Catalysed by riboflavin synthase: ribC (NCTC10288_01333).
(8) Riboflavin <=> FMN. ATP + Riboflavin <=> ADP + FMN (R00549, EC 2.7.1.26). Catalysed by riboflavin kinase / FMN adenylyltransferase: ribF (NCTC10288_00956).
(9) FMN <=> FAD. ATP + FMN <=> Diphosphate + FAD (R00161, EC 2.7.7.2). Catalysed by riboflavin kinase / FMN adenylyltransferase: ribF.

[Reductive citrate cycle (Arnon-Buchanan cycle) (module M00173, partly present)]
(1) Acetyl-CoA <=> Pyruvate. Reaction R01196 or R10866. No gene is listed for this step.
(2) Pyruvate <=> Phosphoenolpyruvate. Reaction R00199 or R00206. No gene is listed for this step.
(3) Phosphoenolpyruvate <=> Oxaloacetate. Orthophosphate + Oxaloacetate <=> H2O + Phosphoenolpyruvate + CO2 (R00345, EC 4.1.1.31). Catalysed by phosphoenolpyruvate carboxylase: ppc (NCTC10288_02023).
* Alternative to steps 2-3: Pyruvate <=> Oxaloacetate. ATP + Pyruvate + HCO3- <=> ADP + Orthophosphate + Oxaloacetate (R00344, EC 6.4.1.1). Catalysed by pyruvate carboxylase: pyc (NCTC10288_01997).
(4) Oxaloacetate <=> (S)-Malate. Reaction R00342 (mdh), as in step 10 of module M00009.
(5) (S)-Malate <=> Fumarate. Reaction R01082 (fumC), as in step 9 of module M00009.
(6) Fumarate <=> Succinate. Reaction R02164 (sdhA, sdhB, sdhC), as in step 8 of module M00009.
(7) Succinate <=> Succinyl-CoA. Reaction R00405. No gene is listed for this step.
(8) Succinyl-CoA <=> 2-Oxoglutarate. Reaction R01197. No gene is listed for this step.
(9) 2-Oxoglutarate <=> Isocitrate. Reaction R00267 (icd), as in step 3 of module M00009.
(10) Isocitrate <=> cis-Aconitate. Reaction R01900 (acn), as in step 2 of module M00009.
(11) cis-Aconitate <=> Citrate. Reaction R01325 (acn), as in step 2 of module M00009.
(12) Citrate <=> (3S)-Citryl-CoA. Reaction R01322. No gene is listed for this step.
(13) (3S)-Citryl-CoA <=> Oxaloacetate + Acetyl-CoA. Reaction R00354. No gene is listed for this step.

[Menaquinone biosynthesis, chorismate (+ polyprenyl-PP) => menaquinol (module M00116, partly present)]
(1) Chorismate <=> Isochorismate (R01717, EC 5.4.4.2). Catalysed by isochorismate synthase: menF (NCTC10288_01390).
(2) Isochorismate <=> 2-Succinyl-5-enolpyruvyl-6-hydroxy-3-cyclohexene-1-carboxylate. Isochorismate + 2-Oxoglutarate <=> 2-Succinyl-5-enolpyruvyl-6-hydroxy-3-cyclohexene-1-carboxylate + CO2 (R08165, EC 2.2.1.9). Catalysed by 2-succinyl-5-enolpyruvyl-6-hydroxy-3-cyclohexene-1-carboxylate synthase: menD (NCTC10288_02187).
(3) 2-Succinyl-5-enolpyruvyl-6-hydroxy-3-cyclohexene-1-carboxylate <=> (1R,6R)-6-Hydroxy-2-succinylcyclohexa-2,4-diene-1-carboxylate. Reaction R08166. No gene is listed for this step.
(4) (1R,6R)-6-Hydroxy-2-succinylcyclohexa-2,4-diene-1-carboxylate <=> 2-Succinylbenzoate. 2-Succinylbenzoate + H2O <=> (1R,6R)-6-Hydroxy-2-succinylcyclohexa-2,4-diene-1-carboxylate (R04031, EC 4.2.1.113). Catalysed by o-succinylbenzoate synthase: menC (NCTC10288_02190).
(5) 2-Succinylbenzoate <=> 2-Succinylbenzoyl-CoA. ATP + 2-Succinylbenzoate + CoA <=> AMP + Diphosphate + 2-Succinylbenzoyl-CoA (R04030, EC 6.2.1.26). Catalysed by o-succinylbenzoate---CoA ligase: menE (NCTC10288_02195).
(6) 2-Succinylbenzoyl-CoA <=> 1,4-Dihydroxy-2-naphthoyl-CoA. 2-Succinylbenzoyl-CoA <=> 1,4-Dihydroxy-2-naphthoyl-CoA + H2O (R07263, EC 4.1.3.36). Catalysed by naphthoate synthase: menB (NCTC10288_02193).
(7) 1,4-Dihydroxy-2-naphthoyl-CoA <=> 1,4-Dihydroxy-2-naphthoate. Reaction R07262. No gene is listed for this step.
(8) 1,4-Dihydroxy-2-naphthoate + all-trans-Polyprenyl diphosphate <=> Demethylmenaquinol. all-trans-Polyprenyl diphosphate + 1,4-Dihydroxy-2-naphthoate <=> Demethylmenaquinol + Diphosphate + CO2 (R10757, EC 2.5.1.74). Catalysed by 1,4-dihydroxy-2-naphthoate polyprenyltransferase: menA (NCTC10288_02201).
(9) Demethylmenaquinol <=> Menaquinol. Demethylmenaquinol + S-Adenosyl-L-methionine <=> Menaquinol + S-Adenosyl-L-homocysteine (R09736, EC 2.1.1.163). Catalysed by demethylmenaquinone methyltransferase / 2-methoxy-6-polyprenyl-1,4-benzoquinol methylase: ubiE (NCTC10288_02184).

[Shikimate pathway, phosphoenolpyruvate + erythrose-4P => chorismate (module M00022, partly present)]
(1) Phosphoenolpyruvate + D-Erythrose 4-phosphate <=> 2-Dehydro-3-deoxy-D-arabino-heptonate 7-phosphate. Phosphoenolpyruvate + D-Erythrose 4-phosphate + H2O <=> 2-Dehydro-3-deoxy-D-arabino-heptonate 7-phosphate + Orthophosphate (R01826, EC 2.5.1.54). Catalysed by 3-deoxy-7-phosphoheptulonate synthase: aroG (NCTC10288_00794).
(2) 2-Dehydro-3-deoxy-D-arabino-heptonate 7-phosphate <=> 3-Dehydroquinate. 2-Dehydro-3-deoxy-D-arabino-heptonate 7-phosphate <=> 3-Dehydroquinate + Orthophosphate (R03083, EC 4.2.3.4). Catalysed by 3-dehydroquinate synthase: aroB (NCTC10288_01124).
(3) 3-Dehydroquinate <=> 3-Dehydroshikimate. 3-Dehydroquinate <=> 3-Dehydroshikimate + H2O (R03084, EC 4.2.1.10). Catalysed by 3-dehydroquinate dehydratase II: aroD (NCTC10288_01125).
(4) 3-Dehydroshikimate <=> Shikimate. Reaction R02413. No gene is listed for this step.
(5) Shikimate <=> Shikimate 3-phosphate. ATP + Shikimate <=> ADP + Shikimate 3-phosphate (R02412, EC 2.7.1.71). Catalysed by shikimate kinase: aroK (NCTC10288_01123).
(6) Shikimate 3-phosphate <=> 5-O-(1-Carboxyvinyl)-3-phosphoshikimate. Phosphoenolpyruvate + Shikimate 3-phosphate <=> Orthophosphate + 5-O-(1-Carboxyvinyl)-3-phosphoshikimate (R03460, EC 2.5.1.19). Catalysed by 3-phosphoshikimate 1-carboxyvinyltransferase: aroA (NCTC10288_01846).
(7) 5-O-(1-Carboxyvinyl)-3-phosphoshikimate <=> Chorismate. 5-O-(1-Carboxyvinyl)-3-phosphoshikimate <=> Chorismate + Orthophosphate (R01714, EC 4.2.3.5). Catalysed by chorismate synthase: aroC (NCTC10288_01122).

[De novo pyrimidine biosynthesis, glutamine (+ PRPP) => UMP (module M00051, partly present)]
(1) L-Glutamine <=> Carbamoyl phosphate. 2 ATP + L-Glutamine + HCO3- + H2O <=> 2 ADP + Orthophosphate + L-Glutamate + Carbamoyl phosphate (R00575, EC 6.3.5.5). Catalysed by carbamoyl-phosphate synthase large subunit: carB (NCTC10288_01346); carbamoyl-phosphate synthase small subunit: carA (NCTC10288_01347).
(2) Carbamoyl phosphate <=> N-Carbamoyl-L-aspartate. Carbamoyl phosphate + L-Aspartate <=> Orthophosphate + N-Carbamoyl-L-aspartate (R01397, EC 2.1.3.2). Catalysed by aspartate carbamoyltransferase catalytic subunit: pyrB (NCTC10288_01349).
(3) N-Carbamoyl-L-aspartate <=> (S)-Dihydroorotate. (S)-Dihydroorotate + H2O <=> N-Carbamoyl-L-aspartate (R01993, EC 3.5.2.3). Catalysed by dihydroorotase: pyrC (NCTC10288_01348).
(4) (S)-Dihydroorotate <=> Orotate. (S)-Dihydroorotate + Quinone <=> Orotate + Hydroquinone (R01868, EC 1.3.5.2). Catalysed by dihydroorotate dehydrogenase: pyrD (NCTC10288_01277).
(5) Orotate + 5-Phospho-alpha-D-ribose 1-diphosphate <=> Orotidine 5'-phosphate. Orotidine 5'-phosphate + Diphosphate <=> Orotate + 5-Phospho-alpha-D-ribose 1-diphosphate (R01870, EC 2.4.2.10). Catalysed by orotate phosphoribosyltransferase: pyrE (NCTC10288_00264).
(6) Orotidine 5'-phosphate <=> UMP. Orotidine 5'-phosphate <=> UMP + CO2 (R00965, EC 4.1.1.23). Catalysed by orotidine-5'-phosphate decarboxylase: pyrF (NCTC10288_01345).

[Phenylacetate degradation, phenylaxetate => acetyl-CoA/succinyl-CoA (module M00878, partly present)]
(1) Phenylacetic acid <=> Phenylacetyl-CoA. ATP + Phenylacetic acid + CoA <=> AMP + Diphosphate + Phenylacetyl-CoA (R02539, EC 6.2.1.30). Catalysed by phenylacetate-CoA ligase: paaK (NCTC10288_00096).
(2) Phenylacetyl-CoA <=> 2-(1,2-Epoxy-1,2-dihydrophenyl)acetyl-CoA. Phenylacetyl-CoA + Oxygen + NADPH + H+ <=> 2-(1,2-Epoxy-1,2-dihydrophenyl)acetyl-CoA + H2O + NADP+ (R09838, EC 1.14.13.149). Catalysed by ring-1,2-phenylacetyl-CoA epoxidase subunit PaaA: paaA (NCTC10288_00093); ring-1,2-phenylacetyl-CoA epoxidase subunit PaaB: paaB (NCTC10288_00092); ring-1,2-phenylacetyl-CoA epoxidase subunit PaaC: paaC (NCTC10288_00091); ring-1,2-phenylacetyl-CoA epoxidase subunit PaaD: NCTC10288_00090; ring-1,2-phenylacetyl-CoA epoxidase subunit PaaE: hmp (NCTC10288_00089).
(3) 2-(1,2-Epoxy-1,2-dihydrophenyl)acetyl-CoA <=> 2-Oxepin-2(3H)-ylideneacetyl-CoA. Reaction R09837. No gene is listed for this step.
(4) 2-Oxepin-2(3H)-ylideneacetyl-CoA <=> 3-Oxo-5,6-dehydrosuberyl-CoA semialdehyde. 2-Oxepin-2(3H)-ylideneacetyl-CoA + H2O <=> 3-Oxo-5,6-dehydrosuberyl-CoA semialdehyde (R09836, EC 3.3.2.12). Catalysed by oxepin-CoA hydrolase / 3-oxo-5,6-dehydrosuberyl-CoA semialdehyde dehydrogenase: boxD (NCTC10288_00077).
(5) 3-Oxo-5,6-dehydrosuberyl-CoA semialdehyde <=> 3-Oxo-5,6-dehydrosuberyl-CoA. 3-Oxo-5,6-dehydrosuberyl-CoA semialdehyde + NADP+ + H2O <=> 3-Oxo-5,6-dehydrosuberyl-CoA + NADPH + H+ (R09820, EC 1.2.1.91). Catalysed by oxepin-CoA hydrolase / 3-oxo-5,6-dehydrosuberyl-CoA semialdehyde dehydrogenase: boxD.
(6) 3-Oxo-5,6-dehydrosuberyl-CoA <=> 5-Carboxy-2-pentenoyl-CoA. Reaction R09839. No gene is listed for this step.
(7) 5-Carboxy-2-pentenoyl-CoA <=> (3S)-3-Hydroxyadipyl-CoA. Reaction R06942. No gene is listed for this step.
(8) (3S)-3-Hydroxyadipyl-CoA <=> 3-Oxoadipyl-CoA. (3S)-3-Hydroxyadipyl-CoA + NAD+ <=> 3-Oxoadipyl-CoA + NADH + H+ (R06941, EC 1.1.1.157). Catalysed by 3-hydroxybutyryl-CoA dehydrogenase: fadB2 (NCTC10288_00085).
(9) 3-Oxoadipyl-CoA <=> Succinyl-CoA. Reaction R00829. No gene is listed for this step.

[Thiamine biosynthesis, prokaryotes, AIR (+ DXP/glycine) => TMP/TPP (module M00895, partly present)]
(1) Sulfur-carrier protein <=> Adenylyl-[sulfur-carrier protein]. Reaction R07459. No gene is listed for this step.
(2) Adenylyl-[sulfur-carrier protein] <=> Thiocarboxy-[sulfur-carrier protein]. Reaction R07461. No gene is listed for this step.
(3) New starting compound: Glycine <=> Iminoglycine. Glycine + Oxygen <=> Iminoglycine + Hydrogen peroxide (R07463, EC 1.4.3.19). Catalysed by glycine oxidase: thiO (NCTC10288_00906).
(4) 1-Deoxy-D-xylulose 5-phosphate + Iminoglycine + Thiocarboxy-[sulfur-carrier protein] <=> 2-[(2R,5Z)-2-Carboxy-4-methylthiazol-5(2H)-ylidene]ethyl phosphate. 1-Deoxy-D-xylulose 5-phosphate + Iminoglycine + Thiocarboxy-[sulfur-carrier protein] <=> 2-[(2R,5Z)-2-Carboxy-4-methylthiazol-5(2H)-ylidene]ethyl phosphate + Sulfur-carrier protein + 2 H2O (R10247, EC 2.8.1.10). Catalysed by thiazole synthase: thiG (NCTC10288_00904).
(5) 2-[(2R,5Z)-2-Carboxy-4-methylthiazol-5(2H)-ylidene]ethyl phosphate <=> 2-(2-Carboxy-4-methylthiazol-5-yl)ethyl phosphate. Reaction R09977. No gene is listed for this step.
(6) New starting compound: Aminoimidazole ribotide <=> 4-Amino-2-methyl-5-(phosphooxymethyl)pyrimidine. Reaction R03472. No gene is listed for this step.
(7) 4-Amino-2-methyl-5-(phosphooxymethyl)pyrimidine <=> 4-Amino-5-hydroxymethyl-2-methylpyrimidine diphosphate. ATP + 4-Amino-2-methyl-5-(phosphooxymethyl)pyrimidine <=> ADP + 4-Amino-5-hydroxymethyl-2-methylpyrimidine diphosphate (R04509, EC 2.7.4.7). Catalysed by hydroxymethylpyrimidine/phosphomethylpyrimidine kinase: thiD (NCTC10288_01228).
(8) 4-Amino-5-hydroxymethyl-2-methylpyrimidine diphosphate + 2-(2-Carboxy-4-methylthiazol-5-yl)ethyl phosphate <=> Thiamin monophosphate. 4-Amino-5-hydroxymethyl-2-methylpyrimidine diphosphate + 2-(2-Carboxy-4-methylthiazol-5-yl)ethyl phosphate <=> Thiamin monophosphate + Diphosphate + CO2 (R10712, EC 2.5.1.3). Catalysed by thiamine-phosphate pyrophosphorylase: thiE (NCTC10288_00907).
(9) Thiamin monophosphate <=> Thiamin diphosphate. ATP + Thiamin monophosphate <=> ADP + Thiamin diphosphate (R00617, EC 2.7.4.16). Catalysed by thiamine-monophosphate kinase: thiL (NCTC10288_01363).

[Pantothenate biosynthesis, valine/L-aspartate => pantothenate (module M00119, partly present)]
(1) L-Valine <=> 3-Methyl-2-oxobutanoic acid. Reaction R01214 (ilvE), as in step 5 of module M00019.
(2) 3-Methyl-2-oxobutanoic acid <=> 2-Dehydropantoate. 5,10-Methylenetetrahydrofolate + 3-Methyl-2-oxobutanoic acid + H2O <=> Tetrahydrofolate + 2-Dehydropantoate (R01226, EC 2.1.2.11). Catalysed by 3-methyl-2-oxobutanoate hydroxymethyltransferase: panB (NCTC10288_00561).
(3) 2-Dehydropantoate <=> (R)-Pantoate. (R)-Pantoate + NADP+ <=> 2-Dehydropantoate + NADPH + H+ (R02472, EC 1.1.1.169). Catalysed by 2-dehydropantoate 2-reductase: NCTC10288_00334.
(4) New starting compound: L-Aspartate <=> beta-Alanine. Reaction R00489. No gene is listed for this step.
(5) (R)-Pantoate + beta-Alanine <=> Pantothenate. ATP + (R)-Pantoate + beta-Alanine <=> AMP + Diphosphate + Pantothenate (R02473, EC 6.3.2.1). Catalysed by pantoate--beta-alanine ligase: panC1 (NCTC10288_00333), panC (NCTC10288_00560).

[Fatty acid biosynthesis, initiation (module M00082, partly present)]
(1) Acetyl-CoA <=> Malonyl-CoA. ATP + Acetyl-CoA + HCO3- <=> ADP + Orthophosphate + Malonyl-CoA (R00742, EC 6.4.1.2). Catalysed by acetyl-CoA/propionyl-CoA/long-chain acyl-CoA carboxylase, biotin carboxylase, biotin carboxyl carrier protein: accBC2 (NCTC10288_01952), accBC1 (NCTC10288_01994).
(2) Malonyl-CoA <=> Malonyl-[acyl-carrier protein]. Malonyl-CoA + Acyl-carrier protein <=> CoA + Malonyl-[acyl-carrier protein] (R01626, EC 2.3.1.-). Catalysed by fatty acid synthase, bacteria type: fas-IA, fas-IB.
(3) From the substrate of step 1: Acetyl-CoA <=> Acetyl-[acyl-carrier protein]. Acetyl-CoA + Acyl-carrier protein <=> CoA + Acetyl-[acyl-carrier protein] (R01624, EC 2.3.1.-). Catalysed by fatty acid synthase, bacteria type: fas-IA, fas-IB.
